MIT1002_union_SEED_model (C-CoMP-STC/GEM-mit1002): Fatty acid elongation
Organism: Alteromonas macleodii
22 reactions and 16 genes.
The model file names no subsystems; reactions are grouped by the subsystem or pathway that their identifiers have in BiGG, VMH, KEGG or MetaCyc, so a group may be only a fragment of its pathway.

1. (S)-3-Hydroxytetradecanoyl-CoA:NAD+ oxidoreductase (rxn06777_c0), EC 1.1.1.211, 1.1.1.35
   NAD + (S)-3-Hydroxytetradecanoyl-CoA <-> NADH + H+ + 3-Oxotetradecanoyl-CoA  (cytosol_0)
   Genes: MIT1002_01287 or MIT1002_01750 or MIT1002_00575 or MIT1002_01862

2. Lauroyl-CoA:acetyl-CoA C-acyltransferase (rxn06510_c0), EC 2.3.1.16
   Acetyl-CoA + Lauroyl-CoA <-> CoA + 3-Oxotetradecanoyl-CoA  (cytosol_0)
   Genes: MIT1002_00574 or MIT1002_01751 or MIT1002_01286 or MIT1002_01671

3. (S)-3-Hydroxyhexadecanoyl-CoA hydro-lyase (rxn03240_c0), EC 4.2.1.17, 4.2.1.74
   (S)-3-Hydroxyhexadecanoyl-CoA <-> H2O + (2E)-Hexadecenoyl-CoA  (cytosol_0)
   Genes: MIT1002_01313 or MIT1002_00575 or MIT1002_02567 or MIT1002_01759 or MIT1002_02260 or MIT1002_01287 or MIT1002_02905

4. (S)-Hydroxyhexanoyl-CoA:NAD+ oxidoreductase (rxn03249_c0), EC 1.1.1.211, 1.1.1.35
   NAD + (S)-Hydroxyhexanoyl-CoA <-> NADH + H+ + 3-Oxohexanoyl-CoA  (cytosol_0)
   Genes: MIT1002_01287 or MIT1002_01862 or MIT1002_00575 or MIT1002_01750

5. butanoyl CoA acetyl CoA C butanoyltransferase (rxn00874_c0), EC 2.3.1.16, 2.3.1.9
   Acetyl-CoA + Butyryl-CoA <-> CoA + 3-Oxohexanoyl-CoA  (cytosol_0)
   Genes: MIT1002_00574 or MIT1002_01671 or MIT1002_03260 or MIT1002_01751 or MIT1002_01286

6. (S)-Hydroxyhexanoyl-CoA hydro-lyase (rxn03250_c0), EC 4.2.1.-, 4.2.1.17, 4.2.1.74
   (S)-Hydroxyhexanoyl-CoA <-> H2O + (2E)-Hexenoyl-CoA  (cytosol_0)
   Genes: MIT1002_00575 or MIT1002_02905 or MIT1002_01287 or MIT1002_01759

7. (S)-3-Hydroxyhexadecanoyl-CoA:NAD+ oxidoreductase (rxn03239_c0), EC 1.1.1.211, 1.1.1.35
   NAD + (S)-3-Hydroxyhexadecanoyl-CoA <-> NADH + H+ + 3-Oxopalmitoyl-CoA  (cytosol_0)
   Genes: MIT1002_01287 or MIT1002_01862 or MIT1002_00575 or MIT1002_01750

8. myristoyl-CoA:acetylCoA C-myristoyltransferase (rxn02804_c0), EC 2.3.1.155, 2.3.1.16
   Acetyl-CoA + Myristoyl-CoA <-> CoA + 3-Oxopalmitoyl-CoA  (cytosol_0)
   Genes: MIT1002_01671 or MIT1002_01286 or MIT1002_01751 or MIT1002_00574

9. Hexanoyl-CoA:acetyl-CoA C-acyltransferase (rxn03248_c0), EC 2.3.1.16
   Acetyl-CoA + Hexanoyl-CoA <-> CoA + 3-Oxooctanoyl-CoA  (cytosol_0)
   Genes: MIT1002_01286 or MIT1002_01751 or MIT1002_01671 or MIT1002_00574

10. (S)-Hydroxyoctanoyl-CoA:NAD+ oxidoreductase (rxn03246_c0), EC 1.1.1.211, 1.1.1.35
   NAD + (S)-Hydroxyoctanoyl-CoA <-> NADH + H+ + 3-Oxooctanoyl-CoA  (cytosol_0)
   Genes: MIT1002_01750 or MIT1002_00575 or MIT1002_01862 or MIT1002_01287

11. (3S)-3-Hydroxyacyl-CoA hydro-lyase (rxn06216_c0), EC 4.2.1.-, 4.2.1.134, 4.2.1.17
   (S)-3-Hydroxyacyl-CoA <-> H2O + trans-2-Enoyl-CoA  (cytosol_0)
   Genes: MIT1002_01759 or MIT1002_02905

12. (S)-Hydroxydecanoyl-CoA hydro-lyase (rxn03245_c0), EC 4.2.1.17, 4.2.1.74
   (S)-Hydroxydecanoyl-CoA <-> H2O + (2E)-Decenoyl-CoA  (cytosol_0)
   Genes: MIT1002_00575 or MIT1002_02567 or MIT1002_01313 or MIT1002_01287 or MIT1002_02905 or MIT1002_02260 or MIT1002_01759

13. (S)-3-Hydroxydodecanoyl-CoA hydro-lyase (rxn02911_c0), EC 4.2.1.17, 4.2.1.74
   (S)-3-Hydroxydodecanoyl-CoA <-> H2O + (2E)-Dodecenoyl-CoA  (cytosol_0)
   Genes: MIT1002_02567 or MIT1002_00575 or MIT1002_01313 or MIT1002_02905 or MIT1002_01287 or MIT1002_01759 or MIT1002_02260

14. (S)-Hydroxydecanoyl-CoA:NAD+ oxidoreductase (rxn03244_c0), EC 1.1.1.211, 1.1.1.35
   NAD + (S)-Hydroxydecanoyl-CoA <-> NADH + H+ + 3-Oxodecanoyl-CoA  (cytosol_0)
   Genes: MIT1002_01862 or MIT1002_01750

15. Octanoyl-CoA:acetyl-CoA C-acyltransferase (rxn02680_c0), EC 2.3.1.16
   Acetyl-CoA + Octanoyl-CoA <-> CoA + 3-Oxodecanoyl-CoA  (cytosol_0)
   Genes: MIT1002_00574 or MIT1002_01286 or MIT1002_01751 or MIT1002_01671

16. (S)-Hydroxyoctanoyl-CoA hydro-lyase (rxn03247_c0), EC 4.2.1.17, 4.2.1.74
   (S)-Hydroxyoctanoyl-CoA <-> H2O + (2E)-Octenoyl-CoA  (cytosol_0)
   Genes: MIT1002_01313 or MIT1002_00575 or MIT1002_02567 or MIT1002_01759 or MIT1002_02260 or MIT1002_02905 or MIT1002_01287

17. Decanoyl-CoA:acetyl-CoA C-acyltransferase (rxn03243_c0), EC 2.3.1.16
   Acetyl-CoA + Decanoyl-CoA <-> CoA + 3-Oxododecanoyl-CoA  (cytosol_0)
   Genes: MIT1002_00574 or MIT1002_01286 or MIT1002_01751 or MIT1002_01671

18. (S)-3-Hydroxydodecanoyl-CoA:NAD+ oxidoreductase (rxn03242_c0), EC 1.1.1.211, 1.1.1.35
   NAD + (S)-3-Hydroxydodecanoyl-CoA <-> NADH + H+ + 3-Oxododecanoyl-CoA  (cytosol_0)
   Genes: MIT1002_00575 or MIT1002_01862 or MIT1002_01750 or MIT1002_01287

19. (3S)-3-Hydroxyacyl-CoA:NAD+ oxidoreductase (rxn06037_c0), EC 1.1.1.-, 1.1.1.211, 1.1.1.35
   NAD + (S)-3-Hydroxyacyl-CoA <-> NADH + H+ + 3-Oxoacyl-CoA  (cytosol_0)
   Genes: MIT1002_01862

20. Palmitoyl-CoA hydrolase (rxn00943_c0), EC 3.1.2.2, 3.1.2.22
   H2O + Palmitoyl-CoA -> CoA + H+ + Palmitate  (cytosol_0)
   Genes: MIT1002_02017 or MIT1002_01414

21. (S)-3-Hydroxytetradecanoyl-CoA hydro-lyase (rxn03241_c0), EC 4.2.1.17, 4.2.1.74
   (S)-3-Hydroxytetradecanoyl-CoA <-> H2O + (2E)-Tetradecenoyl-CoA  (cytosol_0)
   Genes: MIT1002_01313 or MIT1002_02567 or MIT1002_00575 or MIT1002_02260 or MIT1002_01759 or MIT1002_01287 or MIT1002_02905

22. Acyl-CoA:acetyl-CoA C-acyltransferase (rxn05831_c0), EC 2.3.1.16
   Acetyl-CoA + Acyl-CoA -> CoA + 3-Oxoacyl-CoA  (cytosol_0)
   Genes: MIT1002_00574 or MIT1002_01286 or MIT1002_01751

Genes: MIT1002_01287, MIT1002_01750, MIT1002_00575, MIT1002_01862, MIT1002_01313, MIT1002_02567, MIT1002_01759, MIT1002_02260, MIT1002_02905, MIT1002_00574, MIT1002_01671, MIT1002_03260, MIT1002_01751, MIT1002_01286, MIT1002_02017, MIT1002_01414